lane122s000521_bin.2.p (franciscozorrilla/soil_auxo): Nitrogen metabolism
Organism: an organism or community that the file does not name
8 reactions and 7 genes.
The model file names no subsystems; reactions are grouped by the subsystem or pathway that their identifiers have in BiGG, VMH, KEGG or MetaCyc, so a group may be only a fragment of its pathway.

1. Allantoinase (ALLTN), EC 3.5.2.5
   Allantoin + H2O -> Allantoate + H+  (cytosol)
   Genes: NODE_19_length_97239_cov_11_738653_61 or NODE_5_length_289795_cov_10_840155_279

2. Glycine cleavage system, cytosol (GLYCL_2), EC 1.4.4.2, 1.8.1.4, 2.1.2.10
   CO2 + 5,10-Methylenetetrahydrofolate + NADH + Ammonium -> Glycine + NAD+ + 5,6,7,8-Tetrahydrofolate  (cytosol)
   Genes: NODE_24_length_85679_cov_12_026273_23

3. Nitric oxide dioxygenase (NODOx), EC 1.14.12.17
   NADH + 2 Nitric oxide + 2 O2 -> H+ + NAD+ + 2 Nitrate  (cytosol)
   Genes: NODE_16_length_118837_cov_11_387715_72 or NODE_26_length_58662_cov_11_040659_28

4. Nitrate reductase (Cytochrome c) periplasmic (NO3R3pp)
   2 Ferrocytochrome C [cytosol] + 4 H+ [cytosol] + Nitrate [cytosol] -> 2 Ferricytochrome c [cytosol] + H2O [cytosol] + 2 H+ [periplasm] + Nitrite [cytosol]

5. Nitric oxide dioxygenase (NODOy), EC 1.14.12.17
   NADPH + 2 Nitric oxide + 2 O2 -> H+ + NADP+ + 2 Nitrate  (cytosol)
   Genes: NODE_16_length_118837_cov_11_387715_72 or NODE_26_length_58662_cov_11_040659_28

6. Ureidoglycolate hydrolase (UGLYCH), EC 3.5.1.116, 3.5.3.19
   H2O + 2 H+ + (-)-Ureidoglycolate -> CO2 + Glyoxylate + 2 Ammonium  (cytosol)
   Genes: NODE_19_length_97239_cov_11_738653_67

7. Urea carboxylase (UREASE), EC 6.3.4.6
   ATP + Bicarbonate + Urea <-> ADP + Allophanate + H+ + Phosphate  (cytosol)
   Genes: NODE_9_length_236776_cov_10_381337_6

8. Allophanate hydrolase (ALPHNH), EC 3.5.1.54
   Allophanate + H2O + 3 H+ -> 2 CO2 + 2 Ammonium  (cytosol)
   Genes: NODE_9_length_236776_cov_10_381337_6